Glycolysis/gluconeogenesis in Escherichia coli O104 H4 str GOS1
Subsystem of AGORA2 Escherichia coli O104 H4 str GOS1, a genome-scale metabolic model of Escherichia coli O104 H4 str GOS1, version 2.01. It holds 38 reactions and 70 genes.

1. 6-phospho-beta-glucosidase, EC 3.2.1.86
   H2O + Salicin 6-phosphate → 2-(Hydroxymethyl)phenol + D-Glucose 6-phosphate  (cytosol)
   Genes: WP_000643236.1 or IQ3_RS0124500 or WP_001387034.1 or IQ3_RS0104905 or IQ3_RS0108700 or WP_000078722.1 or WP_000012618.1 or WP_000110337.1

2. alpha-D-Glucose 6-phosphate ketol-isomerase, EC 5.3.1.9
   D-Glucose 6-phosphate ⇌ beta-D-glucose 6-phosphate  (cytosol)
   Genes: IQ3_RS0123480 or WP_000789986.1

3. beta-D-Glucose 6-phosphate ketol-isomerase, EC 5.3.1.9
   beta-D-glucose 6-phosphate ⇌ D-Fructose 6-phosphate  (cytosol)
   Genes: WP_000789986.1 or IQ3_RS0123480

4. Phosphofructokinase, EC 2.7.1.11
   ATP + D-Fructose 6-phosphate → ADP + D-Fructose 1,6-bisphosphate + H+  (cytosol)
   Genes: 1038927.4.2368_22.peg or 1038927.4.2506_23.peg

5. Fructose-Bisphosphate Aldolase, EC 4.1.2.13
   D-Fructose 1,6-bisphosphate ⇌ Dihydroxyacetone phosphate + Glyceraldehyde 3-phosphate  (cytosol)
   Genes: 1038927.4.1472_4.peg or 1038927.4.5057_5.peg

6. Triose-Phosphate Isomerase, EC 5.3.1.1
   Dihydroxyacetone phosphate ⇌ Glyceraldehyde 3-phosphate  (cytosol)
   Genes: 1038927.4.2365_45.peg

7. Glyceraldehyde-3-Phosphate Dehydrogenase, EC 1.2.1.12, 1.2.1.59
   Glyceraldehyde 3-phosphate + NAD+ + phosphate ⇌ 3-Phospho-D-glyceroyl phosphate + H+ + NADH  (cytosol)
   Genes: 1038927.4.2962_11.peg

8. Acylphosphatase, EC 3.6.1.7
   3-Phospho-D-glyceroyl phosphate + H2O → 3-Phospho-D-glycerate + H+ + phosphate  (cytosol)
   Genes: IQ3_RS0103810

9. Phosphoglycerate Kinase, EC 2.7.2.3
   3-Phospho-D-glycerate + ATP ⇌ 3-Phospho-D-glyceroyl phosphate + ADP  (cytosol)
   Genes: 1038927.4.5058_30.peg

10. Diphosphoglyceromutase, EC 5.4.2.4
   3-Phospho-D-glyceroyl phosphate ⇌ 2,3-bisphosphonato-D-glycerate(5-) + H+  (cytosol)
   Genes: IQ3_RS0107195

11. Phosphoglycerate Mutase, EC 5.4.2.1, 5.4.2.11, 5.4.2.12
   D-Glycerate 2-phosphate ⇌ 3-Phospho-D-glycerate  (cytosol)
   Genes: 1038927.4.2605_33.peg or 1038927.4.2746_33.peg

12. Fructose-Bisphosphatase, EC 3.1.3.11
   D-Fructose 1,6-bisphosphate + H2O → D-Fructose 6-phosphate + phosphate  (cytosol)
   Genes: 1038927.4.2359_10.peg or 1038927.4.4385_8.peg or 1038927.4.5067_10.peg

13. Glucose-6-Phosphate Isomerase, EC 5.3.1.9
   D-Glucose 6-phosphate ⇌ D-Fructose 6-phosphate  (cytosol)
   Genes: 1038927.4.4676_27.peg

14. phosphoglucomutase, EC 5.4.2.2
   beta D-Glucose 1-phosphate ⇌ beta-D-glucose 6-phosphate  (cytosol)
   Genes: (WP_000775799.1 or IQ3_RS0115340) or (IQ3_RS0115340 or WP_000775799.1)

15. Phosphoglucomutase, EC 5.4.2.2, 5.4.2.5, 5.4.2.8
   D-Glucose 1-phosphate ⇌ D-Glucose 6-phosphate  (cytosol)
   Genes: (IQ3_RS0120520 or WP_000974363.1) or (IQ3_RS0115340 or WP_000775799.1)

16. Salicin 6 phosphate glucohydrolase, EC 3.2.1.86
   H2O + Salicin 6-phosphate → 2-(Hydroxymethyl)phenol + beta-D-glucose 6-phosphate  (cytosol)
   Genes: IQ3_RS0120465 or (WP_000078722.1 or IQ3_RS0108700 or WP_000643236.1 or WP_001387034.1 or IQ3_RS0124500 or IQ3_RS0104905 or WP_000012618.1 or WP_000110337.1) or (WP_000110337.1 or WP_000012618.1 or IQ3_RS0104905 or IQ3_RS0124500 or WP_001387034.1 or WP_000643236.1 or WP_000078722.1 or IQ3_RS0108700)

17. Arbutin 6-phosphate glucohydrolase, EC 3.2.1.86
   Arbutin 6-phosphate + H2O → D-Glucose 6-phosphate + Hydroquinone  (cytosol)
   Genes: WP_000078722.1 or IQ3_RS0108700 or IQ3_RS0104905 or WP_000643236.1 or WP_001387034.1 or IQ3_RS0124500 or WP_000110337.1 or WP_000012618.1

18. Arbutin 6-phosphate glucohydrolase, EC 3.2.1.86
   Arbutin 6-phosphate + H2O → beta-D-glucose 6-phosphate + Hydroquinone  (cytosol)
   Genes: IQ3_RS0120465 or (WP_000110337.1 or WP_000012618.1 or IQ3_RS0104905 or WP_000643236.1 or WP_001387034.1 or IQ3_RS0124500 or WP_000078722.1 or IQ3_RS0108700) or (WP_000110337.1 or WP_000012618.1 or WP_000078722.1 or IQ3_RS0108700 or IQ3_RS0104905 or WP_001387034.1 or IQ3_RS0124500 or WP_000643236.1)

19. alpha-D-Hexose 1-phosphate 1,6-phosphomutase
   alpha-D-Hexose 1-phosphate ⇌ alpha-D-Hexose 6-phosphate  (cytosol)
   Genes: WP_000775799.1 or IQ3_RS0115340

20. alcohol dehydrogenase (ethanol), EC 1.1.1.1, 1.1.1.71
   Ethanol + NAD+ ⇌ Acetaldehyde + H+ + NADH  (cytosol)
   Genes: (WP_001386983.1 or IQ3_RS0117080 or WP_000061766.1 or IQ3_RS0105955 or WP_000737352.1 or IQ3_RS0118650 or IQ3_RS0112325 or IQ3_RS0100920 or IQ3_RS0117315 or IQ3_RS1000000130545) or (IQ3_RS0117315 or IQ3_RS1000000130545 or IQ3_RS0100920 or WP_000737352.1 or IQ3_RS0112325 or IQ3_RS0118650 or WP_001386983.1 or WP_000061766.1 or IQ3_RS0105955 or IQ3_RS0117080)

21. Aldehyde Dehydrogenase (Acetaldehyde, NAD), EC 1.2.1.3, 1.2.1.5
   Acetaldehyde + H2O + NAD+ → Acetate + 2 H+ + NADH  (cytosol)
   Genes: WP_000183978.1 or WP_000115944.1 or WP_000153502.1 or WP_001075711.1

22. Acetyl Coenzyme A Synthetase, EC 6.2.1.1
   Acetate + ATP + CoA → Acetyl-CoA + AMP + Diphosphate  (cytosol)
   Genes: WP_000078239.1 or IQ3_RS0123725

23. pyruvate dehydrogenase (dihydrolipoamide) reversible, EC 2.3.1.12
   S-Acetyldihydrolipoamide + CoA ⇌ Acetyl-CoA + dihydrolipoamide  (cytosol)
   Genes: IQ3_RS0105670

24. pyruvate dehydrogenase (dihydrolipoamide dehydrogenase), EC 1.8.1.4
   dihydrolipoamide + NAD+ → H+ + lipoamide + NADH  (cytosol)
   Genes: IQ3_RS0105675 or IQ3_RS0105675 or IQ3_RS0118775

25. aldehyde dehydrogenase D glyceraldehyde NAD
   D-Glyceraldehyde + H2O + NAD+ → D-glycerate + 2 H+ + NADH  (cytosol)
   Genes: WP_000183978.1 or WP_000115944.1 or WP_001075711.1 or WP_000153502.1

26. 6-phospho-beta-glucosidase, EC 3.2.1.86
   6-Phospho-beta-D-glucosyl-(1,4)-D-glucose + H2O → D-Glucose 6-phosphate + D-glucose  (cytosol)
   Genes: (WP_000110337.1 or WP_000012618.1 or IQ3_RS0108700 or WP_000078722.1 or IQ3_RS0104905 or IQ3_RS0124500 or WP_001387034.1 or WP_000643236.1) or (IQ3_RS0108700 or WP_000078722.1 or IQ3_RS0104905 or IQ3_RS0124500 or WP_001387034.1 or WP_000643236.1 or WP_000110337.1 or WP_000012618.1)

27. aldose 1-epimerase (glucose), reversible, EC 5.1.3.3
   beta D-glucose ⇌ D-glucose  (cytosol)
   Genes: (IQ3_RS0112310 or IQ3_RS0113330) or IQ3_RS0113315

28. Hexokinase (D-Glucose:ATP), EC 2.7.1.1, 2.7.1.2
   ATP + D-glucose → ADP + D-Glucose 6-phosphate + H+  (cytosol)
   Genes: IQ3_RS0101600 or WP_000170346.1

29. Enolase, EC 4.2.1.11
   D-Glycerate 2-phosphate ⇌ H2O + Phosphoenolpyruvate  (cytosol)
   Genes: 1038927.4.2638_3.peg

30. Pyruvate Kinase, EC 2.7.1.40
   ADP + H+ + Phosphoenolpyruvate → ATP + Pyruvate  (cytosol)
   Genes: 1038927.4.2003_36.peg or 1038927.4.5254_36.peg

31. L-Lactate Dehydrogenase, EC 1.1.1.27
   L-lactate + NAD+ ⇌ H+ + NADH + Pyruvate  (cytosol)
   Genes: IQ3_RS0100535 or IQ3_RS0100535

32. phosphoenolpyruvate synthase, EC 2.7.9.2
   ATP + H2O + Pyruvate → AMP + 2 H+ + Phosphoenolpyruvate + phosphate  (cytosol)
   Genes: IQ3_RS0110375 or WP_000069375.1

33. fructose-1-phosphate kinase, EC 2.7.1.56
   ATP + D-Fructose 1-phosphate → ADP + D-Fructose 1,6-bisphosphate + H+  (cytosol)
   Genes: (unknown gene and (IQ3_RS0107785 or WP_000091263.1)) or (WP_000053415.1 or IQ3_RS0113325)

34. Glucose-1-phosphatase, irreversible
   D-Glucose 1-phosphate + H2O → D-glucose + phosphate  (cytosol)
   Genes: IQ3_RS0103975

35. glucose-1-phosphate adenylyltransferase, EC 2.7.7.27
   ATP + D-Glucose 1-phosphate + H+ → ADP alpha-D-glucoside(2-) + Diphosphate  (cytosol)
   Genes: unknown gene and (WP_000253975.1 or IQ3_RS0121195)

36. ATPD-glucose 6-phosphotransferase, EC 2.7.1.1
   ATP + beta D-glucose → ADP + beta-D-glucose 6-phosphate + H+  (cytosol)
   Genes: IQ3_RS0101600 or WP_000170346.1

37. 3-Phospho-D-erythronate hydro-lyase
   3-Phospho-D-erythronate ⇌ H2O + Phosphoenol-4-deoxy-3-tetrulosonate  (cytosol)
   Genes: IQ3_RS0106800 or WP_001255609.1

38. Phosphofructokinase, EC 2.7.1.11
   ATP + D-Tagatose 6-phosphate → ADP + H+ + D-Tagatose 1,6-biphosphate  (cytosol)
   Genes: (unknown gene and (WP_000091263.1 or IQ3_RS0107785)) or IQ3_RS0112115 or (IQ3_RS0113325 or WP_000053415.1)